Citric Acid Cycle in an organism or community that the file does not name
Subsystem of iLF517_blood.smbl (St659/SodalisFBAEvolution), a genome-scale metabolic model of an organism or community that the file does not name. It holds 9 reactions.
The model file names no subsystems; reactions are grouped by the subsystem or pathway that their identifiers have in BiGG, VMH, KEGG or MetaCyc, so a group may be only a fragment of its pathway.

1. Succinate dehydrogenase (SUCD1i)
   FAD + Succinate → FADH2 + Fumarate  (cytosol)

2. Fumarase (FUM), EC 4.2.1.2
   Fumarate + H2O ⇌ L-Malate  (cytosol)

3. Malate dehydrogenase (ubiquinone 8 as acceptor) (MDH2)
   L-Malate + Ubiquinone-8 → Oxaloacetate + Ubiquinol-8  (cytosol)

4. Citrate synthase (CS), EC 2.3.3.1, 2.3.3.16, 2.3.3.3
   Acetyl-CoA + H2O + Oxaloacetate ⇌ Citrate + CoA + H+  (cytosol)

5. Aconitate hydratase (ACONT), EC 4.2.1.3
   Citrate ⇌ Isocitrate  (cytosol)

6. Isocitrate dehydrogenase (NADP) (ICDHy)
   Isocitrate + NADP+ → 2-Oxoglutarate + CO2 + NADPH  (cytosol)

7. 2-Oxogluterate dehydrogenase (AKGDH), EC 1.2.1.52, 1.2.4.2, 1.8.1.4
   2-Oxoglutarate + CoA + NAD+ → CO2 + NADH + Succinyl-CoA  (cytosol)

8. Succinyl-CoA synthetase (ADP-forming) (SUCOAS), EC 6.2.1.5
   ATP C10H12N5O13P3 + CoA + Succinate ⇌ ADP C10H12N5O10P2 + Phosphate + Succinyl-CoA  (cytosol)

9. Malate dehydrogenase (menaquinone 8 as acceptor) (MDH3)
   L-Malate + Menaquinone 8 → Menaquinol 8 + Oxaloacetate  (cytosol)